blankName (saracardoso/Metabolic_Models): Tryptophan metabolism
Organism: Homo sapiens
14 reactions and 19 genes.

reaction | equation | compartment | EC | gene rule | PMID
MAR03164 | crotonyl-CoA + H2O → (S)-3-hydroxybutyryl-CoA | mitochondria | 4.2.1.17 | HADHA and EHHADH and ECHS1 | 1735445, 8012501, 8188243, 13295248
MAR03166 | (S)-3-hydroxybutyryl-CoA + NAD+ → acetoacetyl-CoA + H+ + NADH | mitochondria | 1.1.1.35, 1.1.1.211 | HSD17B10 and HADHA and HADH | 10231530, 10329704, 1651711, 1735445, 6773478, 7150615, 8188243, 8687463, 9553139, 8687463, 10231530
MAR03885 | acetoacetyl-CoA + CoA ⇌ 2 acetyl-CoA | mitochondria | 2.3.1.9 | ACAT1 | 10064897, 10806397, 1121274, 11330060, 15733928, 1679347, 16927236, 17236799, 1735445, 1979337, 3194209, 6131897, 6378901, 7911016, 8241273, 3709573
MAR04250 | 2-amino-3-carboxymuconate semialdehyde → H+ + H2O + quinolinate | cytosol | - | - | -
MAR08091 | 3-hydroxy-L-kynurenine + H+ → 3-hydroxykynurenamine + CO2 | cytosol | 4.1.1.28 | DDC | - Closed in the default model.
MAR08092 | 3-hydroxykynurenamine + O2 → 4,8-dihydroxyquinoline + H+ + H2O2 + NH3 | cytosol | 1.4.3.4 | MAOB or MAOA | - Closed in the default model.
MAR08563 | H2O + indole-3-acetaldehyde + NAD+ → 2 H+ + indoleacetate + NADH | mitochondria | 1.2.1.4, 1.2.1.5 | ALDH2 or ALDH1B1 or ALDH7A1 | - Closed in the default model.
MAR08564 | AKG + kynurenine → 4-(2-aminophenyl)-2,4-dioxobutanoate + glutamate | cytosol | 2.6.1.7 | AADAT or KYAT3 or KYAT1 | - Closed in the default model.
MAR08565 | 4-(2-aminophenyl)-2,4-dioxobutanoate → 4-hydroxy-2-quinolinecarboxylic acid + H2O | cytosol | - | - | - Closed in the default model.
MAR08566 | H+ + melatonin + NADPH + O2 → 6-hydroxymelatonin + H2O + NADP+ | cytosol | 1.14.14.1 | CYP1B1 or CYP1A1 or CYP1A2 or CYP2C19 | -
RE2426C | H2O + melatonin ⇌ 6-hydroxymelatonin + 2 H+ | cytosol | 3.4.21.59 | - | 12044950
RE2439C | 4 H+ + 3 melatonin + 4 O2- → 3 formyl-N-acetyl-5-methoxykynurenamine + 2 H2O | cytosol | 2.5.1.18 | - | 12044950
RE2601C | H2O + melatonin → H+ + melatonin radical | cytosol | 3.4.15.1 | - | 12044950 Closed in the default model.
RE2746C | melatonin radical → cyclic-3-hydroxymelatonin + H+ | cytosol | - | - | 12044950 Closed in the default model.